Cardiolipin Biosynthesis CL(i-14:0/i-14:0/i-15:0/a-25:0)[rac] (SMP0393016)

Organism: Homo sapiens
Category: Metabolite Pathway / Metabolic

Summary
Cardiolipin (CL) is an important component of the inner mitochondrial membrane where it constitutes about 20% of the total lipid composition. It is essential for the optimal function of numerous enzymes that are involved in mitochondrial energy metabolism (Wikipedia). Cardiolipin biosynthesis occurs mainly in the mitochondria, but there also exists an alternative synthesis route for CDP-diacylglycerol that takes place in the endoplasmic reticulum. This second route may supplement this pathway. All membrane-localized enzymes are coloured dark green in the image. First, dihydroxyacetone phosphate (or glycerone phosphate) from glycolysis is used by the cytosolic enzyme glycerol-3-phosphate dehydrogenase [NAD(+)] to synthesize sn-glycerol 3-phosphate. Second, the mitochondrial outer membrane enzyme glycerol-3-phosphate acyltransferase esterifies an acyl-group to the sn-1 position of sn-glycerol 3-phosphate to form 1-acyl-sn-glycerol 3-phosphate (lysophosphatidic acid or LPA). Third, the enzyme 1-acyl-sn-glycerol-3-phosphate acyltransferase converts LPA into phosphatidic acid (PA or 1,2-diacyl-sn-glycerol 3-phosphate) by esterifying an acyl-group to the sn-2 position of the glycerol backbone. PA is then transferred to the inner mitochondrial membrane to continue cardiolipin synthesis. Fourth, magnesium-dependent phosphatidate cytidylyltransferase catalyzes the conversion of PA into CDP-diacylglycerol. Fifth, CDP-diacylglycerol--glycerol-3-phosphate 3-phosphatidyltransferase synthesizes phosphatidylglycerophosphate (PGP). Sixth, phosphatidylglycerophosphatase and protein-tyrosine phosphatase dephosphorylates PGP to form phosphatidylglycerol (PG). Last, cardiolipin synthase catalyzes the synthesis of cardiolipin by transferring a phosphatidyl group from a second CDP-diacylglycerol to PG. It requires a divalent metal cation cofactor.

Reactions among these elements
1. Dihydroxyacetone phosphate + NADH => Glycerol 3-phosphate + NAD; catalysed by Glycerol-3-phosphate dehydrogenase [NAD(+)], cytoplasmic (GPD1)
2. Isotetradecanoyl-CoA + Glycerol 3-phosphate => Coenzyme A + LysoPA(i-14:0/0:0); catalysed by Glycerol-3-phosphate acyltransferase (GPAM)
3. LysoPA(i-14:0/0:0) + Isotetradecanoyl-CoA => PA(i-14:0/i-14:0) + Coenzyme A; catalysed by 1-Acyl-sn-glycerol-3-phosphate acyltransferase epsilon (AGPAT5)
4. Cytidine triphosphate + PA(i-14:0/i-14:0) => Pyrophosphate + CDP-DG(i-14:0/i-14:0); catalysed by Phosphatidate cytidylyltransferase 2 (CDS2)
5. CDP-DG(i-14:0/i-14:0) + Glycerol 3-phosphate => PGP(i-14:0/i-14:0) + Cytidine monophosphate; catalysed by CDP-diacylglycerol--glycerol-3-phosphate 3-phosphatidyltransferase, mitochondrial (PGS1)

Proteins
Glycerol-3-phosphate dehydrogenase [NAD(+)], cytoplasmic (GPD1, P21695); 1-Acyl-sn-glycerol-3-phosphate acyltransferase epsilon (AGPAT5, Q9NUQ2); Phosphatidate cytidylyltransferase 2 (CDS2, O95674); CDP-diacylglycerol--glycerol-3-phosphate 3-phosphatidyltransferase, mitochondrial (PGS1, Q32NB8); Phosphatidylglycerophosphatase and protein-tyrosine phosphatase 1 (PTPMT1, Q8WUK0); Cardiolipin synthase (CRLS1, Q9UJA2); Glycerol-3-phosphate acyltransferase

Genes in the diagram
GPAM

Metabolites
CDP-DG(i-14:0/i-14:0); CDP-DG(i-15:0/a-25:0); Coenzyme A; Cytidine monophosphate; Cytidine triphosphate; Dihydroxyacetone phosphate; Glycerol 3-phosphate; Hydrogen Ion; Isotetradecanoyl-CoA; LysoPA(i-14:0/0:0); NAD; NADH; PA(i-14:0/i-14:0); PG(16:0/16:0); PGP(i-14:0/i-14:0); Phosphate; Pyrophosphate; Water

References
PMID 16678169, PMID 21173190, PMID 22409430, PMID 18238778, PMID 16460752, PMID 24549054, PMID 7772607, PMID 14702039, PMID 17974005